pyrimidine deoxyribonucleotides de novo biosynthesis III in an organism or community that the file does not name
Subsystem of akk_GCF_026072915.1 (Zhangjyfree/fast-mic-manuscript), a genome-scale metabolic model of an organism or community that the file does not name. It holds 21 reactions and 4 genes.

1. ATP phosphohydrolase (protein-secreting), EC 7.1.2.2
   H2O + ATP -> Phosphate + H+ + ADP  (cytosol)
   Genes: NZ_AP025943_1_1360
   KEGG R00086; MetaNetX MNXR96131

2. NAD+ phosphohydrolase, EC 3.6.1.23, 3.6.1.9
   H2O + NAD -> 2 H+ + AMP + Nicotinamide ribonucleotide  (cytosol)
   Genes: NZ_AP025943_1_657 or NZ_AP025943_1_678
   KEGG R00103; MetaNetX MNXR101861

3. ATP:5-hydroxymethyldeoxycytidylate phosphotransferase, EC 2.7.4.12, 2.7.4.13, 2.7.4.9
   ADP + 2'-Deoxy-5-hydroxymethylcytidine-5'-diphosphate <-> H+ + ATP + 5-Hydroxymethyldeoxycytidylate  (cytosol)
   Genes: NZ_AP025943_1_2260
   KEGG R00140; MetaNetX MNXR106406

4. FAD nucleotidohydrolase, EC 3.6.1.23, 3.6.1.9
   H2O + FAD -> 2 H+ + AMP + FMN  (cytosol)
   Genes: NZ_AP025943_1_657 or NZ_AP025943_1_678
   KEGG R00160; MetaNetX MNXR99209

5. UDP-glucose glucophosphohydrolase, EC 3.6.1.23, 3.6.1.9
   H2O + UDP-glucose -> 2 H+ + UMP + Glucose-1-phosphate  (cytosol)
   Genes: NZ_AP025943_1_657 or NZ_AP025943_1_678
   MetaNetX MNXR105070

6. GTP diphosphohydrolase (diphosphate-forming), EC 3.6.1.23, 3.6.1.9
   H2O + GTP -> PPi + 2 H+ + GMP  (cytosol)
   Genes: NZ_AP025943_1_657 or NZ_AP025943_1_678
   KEGG R00426; MetaNetX MNXR102052

7. 3'-phosphoadenylyl-sulfate sulfohydrolase, EC 3.6.1.23, 3.6.1.9
   H2O + 3-phosphoadenylylsulfate -> 2 H+ + Adenosine 3-5-bisphosphate + Sulfate  (cytosol)
   Genes: NZ_AP025943_1_657 or NZ_AP025943_1_678
   KEGG R00507; MetaNetX MNXR102378

8. Uridine triphosphate pyrophosphohydrolase, EC 3.6.1.23, 3.6.1.9
   H2O + UTP -> PPi + 2 H+ + UMP  (cytosol)
   Genes: NZ_AP025943_1_657 or NZ_AP025943_1_678
   KEGG R00662; MetaNetX MNXR102055

9. Inosine 5'-triphosphate pyrophosphohydrolase, EC 3.6.1.23, 3.6.1.9
   H2O + ITP -> PPi + 2 H+ + IMP  (cytosol)
   Genes: NZ_AP025943_1_657 or NZ_AP025943_1_678
   KEGG R00720; MetaNetX MNXR102056

10. 2'-Deoxyguanosine 5'-triphosphate diphosphohydrolase, EC 3.6.1.23, 3.6.1.9
   H2O + dGTP -> PPi + 2 H+ + dGMP  (cytosol)
   Genes: NZ_AP025943_1_657 or NZ_AP025943_1_678
   KEGG R01855; MetaNetX MNXR102049

11. ATP:(d)GMP phosphotransferase, EC 2.7.4.12, 2.7.4.13, 2.7.4.9
   H+ + ATP + dGMP <-> ADP + dGDP  (cytosol)
   Genes: NZ_AP025943_1_2260
   KEGG R02090; MetaNetX MNXR97320

12. ATP:dTMP phosphotransferase, EC 2.7.4.12, 2.7.4.13, 2.7.4.9
   H+ + ATP + dTMP <-> ADP + dTDP  (cytosol)
   Genes: NZ_AP025943_1_2260
   KEGG R02094; MetaNetX MNXR97804

13. dUTP nucleotidohydrolase, EC 3.6.1.23, 3.6.1.9
   H2O + dUTP -> PPi + 2 H+ + dUMP  (cytosol)
   Genes: NZ_AP025943_1_657 or NZ_AP025943_1_678
   KEGG R02100; MetaNetX MNXR97822

14. ATP:dUMP phosphotransferase, EC 2.7.4.12, 2.7.4.13, 2.7.4.9
   H+ + ATP + dUMP <-> ADP + dUDP  (cytosol)
   Genes: NZ_AP025943_1_2260
   KEGG R02098; MetaNetX MNXR105160

15. XTP pyrophosphohydrolase, EC 3.6.1.23, 3.6.1.9
   H2O + XTP -> PPi + 2 H+ + XMP  (cytosol)
   Genes: NZ_AP025943_1_657 or NZ_AP025943_1_678
   KEGG R02720; MetaNetX MNXR102051

16. Deamino-NAD+ nucleotidohydrolase, EC 3.6.1.23, 3.6.1.9
   H2O + Deamido-NAD -> 2 H+ + AMP + Nicotinate ribonucleotide  (cytosol)
   Genes: NZ_AP025943_1_657 or NZ_AP025943_1_678
   KEGG R03004; MetaNetX MNXR97624

17. Dephospho-CoA nucleotidohydrolase, EC 3.6.1.23, 3.6.1.9
   H2O + Dephospho-CoA -> 2 H+ + AMP + Phosphopantetheine  (cytosol)
   Genes: NZ_AP025943_1_657 or NZ_AP025943_1_678
   KEGG R03036; MetaNetX MNXR97763

18. 2'-Deoxyinosine-5'-triphosphate pyrophosphohydrolase, EC 3.6.1.23, 3.6.1.9
   H2O + dITP -> PPi + 2 H+ + dIMP  (cytosol)
   Genes: NZ_AP025943_1_657 or NZ_AP025943_1_678
   KEGG R03531; MetaNetX MNXR102050

19. Dinucleotide nucleotidohydrolase, EC 3.6.1.23, 3.6.1.9
   H2O + Dinucleotide -> 2 Mononucleotide  (cytosol)
   Genes: NZ_AP025943_1_657 or NZ_AP025943_1_678
   KEGG R00056; MetaNetX MNXR106363

20. ATP:deoxynucleoside-phosphate phosphotransferase, EC 2.7.4.12, 2.7.4.13, 2.7.4.9
   ATP + Deoxynucleoside phosphate <-> ADP + Deoxynucleoside diphosphate  (cytosol)
   Genes: NZ_AP025943_1_2260

21. inosine triphosphate pyrophosphatase, EC 3.6.1.23, 3.6.1.9
   H2O + 6-Thioinosine-5'-triphosphate -> PPi + H+ + 6-Thioinosine 5'-monophosphate  (cytosol)
   Genes: NZ_AP025943_1_657 or NZ_AP025943_1_678
   KEGG R08243; MetaNetX MNXR111800